A KEGG organism pathway
Organism: Geminocystis sp. NIES-3709 (Prokaryotes > Bacteria > Cyanobacteriota > Geminocystis)
Genes are placed on KEGG's reference pathway by orthology. The organism may not use every step.

[Reactions]
L-Selenocysteine => L-Alanine + Hydrogen selenide. L-Selenocysteine + Reduced acceptor <=> Hydrogen selenide + L-Alanine + Acceptor (R03599, EC 4.4.1.16). Catalysed by cysteine desulfurase / selenocysteine lyase: GM3709_1127.
Selenate => Adenylyl selenate. ATP + Selenate <=> Diphosphate + Adenylyl selenate (R04929, EC 2.7.7.4). Catalysed by sulfate adenylyltransferase: GM3709_2809.
Selenohomocysteine => L-Selenomethionine. Selenohomocysteine + 5-Methyltetrahydropteroyltri-L-glutamate <=> L-Selenomethionine + Tetrahydropteroyltri-L-glutamate (R09365, EC 2.1.1.13). Catalysed by 5-methyltetrahydrofolate--homocysteine methyltransferase: GM3709_2999.
L-Selenomethionine => Selenomethionyl-tRNA(Met). ATP + L-Selenomethionine + tRNA(Met) <=> AMP + Diphosphate + Selenomethionyl-tRNA(Met) (R04773, EC 6.1.1.10). Catalysed by methionyl-tRNA synthetase: GM3709_2793.
Selenite => Hydrogen selenide. Hydrogen selenide + 3 NADP+ + 3 H2O <=> Selenite + 3 NADPH + 5 H+ (R03596, EC 1.8.1.9). Catalysed by thioredoxin reductase (NADPH): GM3709_115.
Methylselenic acid => Methaneselenol. 2 NADPH + 2 H+ + Methylselenic acid <=> 2 NADP+ + 2 H2O + Methaneselenol (R09372, EC 1.8.1.9). Catalysed by thioredoxin reductase (NADPH): GM3709_115.

The pathway described above: Selenocompound metabolism - Geminocystis sp. NIES-3709
KEGG pathway gen00450
Class: Metabolism > Metabolism of other amino acids
